Pathway: Fatty acid biosynthesis - Lysinibacillus sp. OF-1
KEGG pathway lyo00061
Organism: Lysinibacillus sp. OF-1 (Prokaryotes > Bacteria > Bacilli > Lysinibacillus)
Genes are placed on KEGG's reference pathway by orthology. The organism may not use every step.
Only part of this genome's gene assignments is listed here.
Class: Metabolism > Lipid metabolism

Fatty acid biosynthesis, elongation (module M00083, complete in this genome)
(1) Acetyl-[acyl-carrier protein] + Malonyl-[acyl-carrier protein] => Acetoacetyl-[acp]. Acetyl-[acyl-carrier protein] + Malonyl-[acyl-carrier protein] <=> Acetoacetyl-[acp] + CO2 + Acyl-carrier protein (R04355, EC 2.3.1.179). Catalysed by 3-oxoacyl-[acyl-carrier-protein] synthase II: fabF (NV349_03525), fabF (NV349_10795).
(2) Acetoacetyl-[acp] <=> (3R)-3-Hydroxybutanoyl-[acyl-carrier protein]. (3R)-3-Hydroxybutanoyl-[acyl-carrier protein] + NADP+ <=> Acetoacetyl-[acp] + NADPH + H+ (R04533, EC 1.1.1.100). Catalysed by 3-oxoacyl-[acyl-carrier protein] reductase: fabG (NV349_04950), fabG (NV349_11600).
(3) (3R)-3-Hydroxybutanoyl-[acyl-carrier protein] <=> But-2-enoyl-[acyl-carrier protein]. (3R)-3-Hydroxybutanoyl-[acyl-carrier protein] <=> But-2-enoyl-[acyl-carrier protein] + H2O (R04428, EC 4.2.1.59). Catalysed by 3-hydroxyacyl-[acyl-carrier-protein] dehydratase: fabZ (NV349_02965), fabZ (NV349_10615).
(4) But-2-enoyl-[acyl-carrier protein] <=> Butyryl-[acp]. Reaction R04429 or R04430.
(5) Butyryl-[acp] + Malonyl-[acyl-carrier protein] => 3-Oxohexanoyl-[acp]. Butyryl-[acp] + Malonyl-[acyl-carrier protein] <=> 3-Oxohexanoyl-[acp] + CO2 + Acyl-carrier protein (R04952, EC 2.3.1.179). Catalysed by 3-oxoacyl-[acyl-carrier-protein] synthase II: fabF.
(6) 3-Oxohexanoyl-[acp] <=> (3R)-3-Hydroxyhexanoyl-[acyl-carrier protein]. (3R)-3-Hydroxyhexanoyl-[acyl-carrier protein] + NADP+ <=> 3-Oxohexanoyl-[acp] + NADPH + H+ (R04953, EC 1.1.1.100). Catalysed by 3-oxoacyl-[acyl-carrier protein] reductase: fabG.
(7) (3R)-3-Hydroxyhexanoyl-[acyl-carrier protein] <=> trans-Hex-2-enoyl-[acp]. (3R)-3-Hydroxyhexanoyl-[acyl-carrier protein] <=> trans-Hex-2-enoyl-[acp] + H2O (R04954, EC 4.2.1.59). Catalysed by 3-hydroxyacyl-[acyl-carrier-protein] dehydratase: fabZ.
(8) trans-Hex-2-enoyl-[acp] <=> Hexanoyl-[acp]. Reaction R04955 or R04956.
(9) Hexanoyl-[acp] + Malonyl-[acyl-carrier protein] => 3-Oxooctanoyl-[acp]. Hexanoyl-[acp] + Malonyl-[acyl-carrier protein] <=> 3-Oxooctanoyl-[acp] + CO2 + Acyl-carrier protein (R04957, EC 2.3.1.179). Catalysed by 3-oxoacyl-[acyl-carrier-protein] synthase II: fabF.
(10) 3-Oxooctanoyl-[acp] <=> (3R)-3-Hydroxyoctanoyl-[acyl-carrier protein]. (3R)-3-Hydroxyoctanoyl-[acyl-carrier protein] + NADP+ <=> 3-Oxooctanoyl-[acp] + NADPH + H+ (R04536, EC 1.1.1.100). Catalysed by 3-oxoacyl-[acyl-carrier protein] reductase: fabG.
(11) (3R)-3-Hydroxyoctanoyl-[acyl-carrier protein] <=> trans-Oct-2-enoyl-[acp]. (3R)-3-Hydroxyoctanoyl-[acyl-carrier protein] <=> trans-Oct-2-enoyl-[acp] + H2O (R04537, EC 4.2.1.59). Catalysed by 3-hydroxyacyl-[acyl-carrier-protein] dehydratase: fabZ.
(12) trans-Oct-2-enoyl-[acp] <=> Octanoyl-[acp]. Reaction R04958 or R04959.
(13) Octanoyl-[acp] + Malonyl-[acyl-carrier protein] => 3-Oxodecanoyl-[acp]. Octanoyl-[acp] + Malonyl-[acyl-carrier protein] <=> 3-Oxodecanoyl-[acp] + CO2 + Acyl-carrier protein (R04960, EC 2.3.1.179). Catalysed by 3-oxoacyl-[acyl-carrier-protein] synthase II: fabF.
(14) 3-Oxodecanoyl-[acp] <=> (3R)-3-Hydroxydecanoyl-[acyl-carrier protein]. (3R)-3-Hydroxydecanoyl-[acyl-carrier protein] + NADP+ <=> 3-Oxodecanoyl-[acp] + NADPH (R04534, EC 1.1.1.100). Catalysed by 3-oxoacyl-[acyl-carrier protein] reductase: fabG.
(15) (3R)-3-Hydroxydecanoyl-[acyl-carrier protein] <=> trans-Dec-2-enoyl-[acp]. (3R)-3-Hydroxydecanoyl-[acyl-carrier protein] <=> trans-Dec-2-enoyl-[acp] + H2O (R04535, EC 4.2.1.59). Catalysed by 3-hydroxyacyl-[acyl-carrier-protein] dehydratase: fabZ.
(16) trans-Dec-2-enoyl-[acp] <=> Decanoyl-[acp]. Reaction R04961 or R04962.
(17) Decanoyl-[acp] + Malonyl-[acyl-carrier protein] => 3-Oxododecanoyl-[acp]. Decanoyl-[acp] + Malonyl-[acyl-carrier protein] <=> 3-Oxododecanoyl-[acp] + CO2 + Acyl-carrier protein (R04963, EC 2.3.1.179). Catalysed by 3-oxoacyl-[acyl-carrier-protein] synthase II: fabF.
(18) 3-Oxododecanoyl-[acp] <=> (3R)-3-Hydroxydodecanoyl-[acyl-carrier protein]. (3R)-3-Hydroxydodecanoyl-[acyl-carrier protein] + NADP+ <=> 3-Oxododecanoyl-[acp] + NADPH + H+ (R04964, EC 1.1.1.100). Catalysed by 3-oxoacyl-[acyl-carrier protein] reductase: fabG.
(19) (3R)-3-Hydroxydodecanoyl-[acyl-carrier protein] <=> trans-Dodec-2-enoyl-[acp]. (3R)-3-Hydroxydodecanoyl-[acyl-carrier protein] <=> trans-Dodec-2-enoyl-[acp] + H2O (R04965, EC 4.2.1.59). Catalysed by 3-hydroxyacyl-[acyl-carrier-protein] dehydratase: fabZ.
(20) trans-Dodec-2-enoyl-[acp] <=> Dodecanoyl-[acyl-carrier protein]. Reaction R04724 or R04725.
(21) Dodecanoyl-[acyl-carrier protein] + Malonyl-[acyl-carrier protein] => 3-Oxotetradecanoyl-[acp]. Dodecanoyl-[acyl-carrier protein] + Malonyl-[acyl-carrier protein] <=> 3-Oxotetradecanoyl-[acp] + CO2 + Acyl-carrier protein (R04726, EC 2.3.1.179). Catalysed by 3-oxoacyl-[acyl-carrier-protein] synthase II: fabF.
(22) 3-Oxotetradecanoyl-[acp] <=> (3R)-3-Hydroxytetradecanoyl-[acyl-carrier protein]. (3R)-3-Hydroxytetradecanoyl-[acyl-carrier protein] + NADP+ <=> 3-Oxotetradecanoyl-[acp] + NADPH + H+ (R04566, EC 1.1.1.100). Catalysed by 3-oxoacyl-[acyl-carrier protein] reductase: fabG.
(23) (3R)-3-Hydroxytetradecanoyl-[acyl-carrier protein] <=> trans-Tetradec-2-enoyl-[acp]. (3R)-3-Hydroxytetradecanoyl-[acyl-carrier protein] <=> trans-Tetradec-2-enoyl-[acp] + H2O (R04568, EC 4.2.1.59). Catalysed by 3-hydroxyacyl-[acyl-carrier-protein] dehydratase: fabZ.
(24) trans-Tetradec-2-enoyl-[acp] <=> Tetradecanoyl-[acp]. Reaction R04966 or R04967.
(25) Tetradecanoyl-[acp] + Malonyl-[acyl-carrier protein] => 3-Oxohexadecanoyl-[acp]. Tetradecanoyl-[acp] + Malonyl-[acyl-carrier protein] <=> 3-Oxohexadecanoyl-[acp] + CO2 + Acyl-carrier protein (R04968, EC 2.3.1.179). Catalysed by 3-oxoacyl-[acyl-carrier-protein] synthase II: fabF.
(26) 3-Oxohexadecanoyl-[acp] <=> (3R)-3-Hydroxypalmitoyl-[acyl-carrier protein]. (3R)-3-Hydroxypalmitoyl-[acyl-carrier protein] + NADP+ <=> 3-Oxohexadecanoyl-[acp] + NADPH + H+ (R04543, EC 1.1.1.100). Catalysed by 3-oxoacyl-[acyl-carrier protein] reductase: fabG.
(27) (3R)-3-Hydroxypalmitoyl-[acyl-carrier protein] <=> trans-Hexadec-2-enoyl-[acp]. (3R)-3-Hydroxypalmitoyl-[acyl-carrier protein] <=> trans-Hexadec-2-enoyl-[acp] + H2O (R04544, EC 4.2.1.59). Catalysed by 3-hydroxyacyl-[acyl-carrier-protein] dehydratase: fabZ.
(28) trans-Hexadec-2-enoyl-[acp] <=> Hexadecanoyl-[acp]. Reaction R04969 or R04970.

Further reactions
* Acetyl-CoA <=> Malonyl-CoA. ATP + Acetyl-CoA + HCO3- <=> ADP + Orthophosphate + Malonyl-CoA (R00742, EC 6.4.1.2). Catalysed by acetyl-CoA carboxylase carboxyl transferase subunit beta: accD (NV349_11230), accD (NV349_16960).
* Malonyl-CoA => Malonyl-[acyl-carrier protein]. Malonyl-CoA + Acyl-carrier protein <=> CoA + Malonyl-[acyl-carrier protein] (R01626, EC 2.3.1.39). Catalysed by [acyl-carrier-protein] S-malonyltransferase: fabD (NV349_04945), fabD (NV349_12735).
* Acyl-[acyl-carrier protein] + Malonyl-[acyl-carrier protein] => 3-Oxoacyl-[acyl-carrier protein]. Acyl-[acyl-carrier protein] + Malonyl-[acyl-carrier protein] <=> 3-Oxoacyl-[acyl-carrier protein] + CO2 + Acyl-carrier protein (R02768, EC 2.3.1.179). Catalysed by 3-oxoacyl-[acyl-carrier-protein] synthase II: fabF.
* 3-Oxoacyl-[acyl-carrier protein] <=> (3R)-3-Hydroxyacyl-[acyl-carrier protein]. (3R)-3-Hydroxyacyl-[acyl-carrier protein] + NADP+ <=> 3-Oxoacyl-[acyl-carrier protein] + NADPH + H+ (R02767, EC 1.1.1.100). Catalysed by 3-oxoacyl-[acyl-carrier protein] reductase: fabG.
* (3R)-3-Hydroxyacyl-[acyl-carrier protein] <=> trans-2,3-Dehydroacyl-[acyl-carrier protein]. (3R)-3-Hydroxyacyl-[acyl-carrier protein] <=> trans-2,3-Dehydroacyl-[acyl-carrier protein] + H2O (R10208, EC 4.2.1.59). Catalysed by 3-hydroxyacyl-[acyl-carrier-protein] dehydratase: fabZ.
* Hexadecanoyl-[acp] + Malonyl-[acyl-carrier protein] => 3-Oxostearoyl-[acp]. Hexadecanoyl-[acp] + Malonyl-[acyl-carrier protein] <=> 3-Oxostearoyl-[acp] + Acyl-carrier protein + CO2 (R07762, EC 2.3.1.179). Catalysed by 3-oxoacyl-[acyl-carrier-protein] synthase II: fabF.
* 3-Oxostearoyl-[acp] <=> (3R)-3-Hydroxyoctadecanoyl-[acyl-carrier protein]. 3-Oxostearoyl-[acp] + NADPH + H+ <=> (3R)-3-Hydroxyoctadecanoyl-[acyl-carrier protein] + NADP+ (R07763, EC 1.1.1.100). Catalysed by 3-oxoacyl-[acyl-carrier protein] reductase: fabG.
* (3R)-3-Hydroxyoctadecanoyl-[acyl-carrier protein] <=> (2E)-Octadecenoyl-[acp]. (3R)-3-Hydroxyoctadecanoyl-[acyl-carrier protein] <=> (2E)-Octadecenoyl-[acp] + H2O (R07764, EC 2.3.1.-, 4.2.1.-). Catalysed by 3-hydroxyacyl-[acyl-carrier-protein] dehydratase: fabZ.

Modules complete in this genome
* Fatty acid biosynthesis, elongation (M00083)
